tRNA charging in an organism or community that the file does not name
Subsystem of E. coli iJR904 (bioasp/meneco-pp), a genome-scale metabolic model of an organism or community that the file does not name. It holds 9 reactions.
The model file names no subsystems; reactions are grouped by the subsystem or pathway that their identifiers have in BiGG, VMH, KEGG or MetaCyc, so a group may be only a fragment of its pathway.

1. Cysteinyl-tRNA synthetase, EC 6.1.1.15, 6.1.1.16
   ATP C10H12N5O13P3 + cys-L + TRNA(Cys) → Diphosphate + AMP C10H12N5O7P + L-Cysteinyl-tRNA(Cys)  (cytosol)

2. Glutaminyl-tRNA synthetase, EC 6.1.1.18
   ATP C10H12N5O13P3 + gln-L + TRNA(Gln) → L-Glutaminyl-tRNA(Gln) + Diphosphate + AMP C10H12N5O7P  (cytosol)

3. Lysyl-tRNA synthetase, EC 6.1.1.6
   ATP C10H12N5O13P3 + lys-L + TRNA(Lys) → L-Lysine-tRNA (Lys) + Diphosphate + AMP C10H12N5O7P  (cytosol)

4. Methionyl-tRNA synthetase, EC 6.1.1.10
   ATP C10H12N5O13P3 + met-L + TRNA(Met) → L-Methionyl-tRNA (Met) + Diphosphate + AMP C10H12N5O7P  (cytosol)

5. Prolyl-tRNA synthetase, EC 6.1.1.15
   ATP C10H12N5O13P3 + pro-L + TRNA(Pro) → L-Prolyl-tRNA(Pro) + Diphosphate + AMP C10H12N5O7P  (cytosol)

6. Seryl-tRNA synthetase, EC 6.1.1.11
   ATP C10H12N5O13P3 + ser-L + TRNA(Ser) → L-Seryl-tRNA(Ser) + Diphosphate + AMP C10H12N5O7P  (cytosol)

7. Tryptophanyl-tRNA synthetase, EC 6.1.1.2
   ATP C10H12N5O13P3 + TRNA(Trp) + trp-L → L-Tryptophanyl-tRNA(Trp) + Diphosphate + AMP C10H12N5O7P  (cytosol)

8. Tyrosyl-tRNA synthetase, EC 6.1.1.1
   ATP C10H12N5O13P3 + TRNA(Tyr) + tyr-L → L-Tyrosyl-tRNA(Tyr) + Diphosphate + AMP C10H12N5O7P  (cytosol)

9. Valyl-tRNA synthetase, EC 6.1.1.9
   ATP C10H12N5O13P3 + TRNA(Val) + val-L → L-Valyl-tRNA(Val) + Diphosphate + AMP C10H12N5O7P  (cytosol)